bin52_SPAdes_re-assembly_contigs.fa_assembly.RAST.mdl (vicru93/Community-scale-metabolic-modelling-in-AD): Citric Acid Cycle
Organism: an organism or community that the file does not name
3 reactions and 10 genes.
The model file names no subsystems; reactions are grouped by the subsystem or pathway that their identifiers have in BiGG, VMH, KEGG or MetaCyc, so a group may be only a fragment of its pathway.

reaction | equation | compartment | EC | gene rule | PMID
rxn08527_c0: fumarate reductase | Fumarate + Menaquinol 8 <-> Succinate + Menaquinone 8 | cytosol | 1.3.99.1 | bin52_SPAdes_re-assembly_contigs.fa_assembly.RAST.CDS.1822 and bin52_SPAdes_re-assembly_contigs.fa_assembly.RAST.CDS.1822_mRNA | -
rxn08528_c0: fumarate reductase | Fumarate + 2-Demethylmenaquinol 8 <-> Succinate + 2-Demethylmenaquinone 8 | cytosol | 1.3.99.1 | bin52_SPAdes_re-assembly_contigs.fa_assembly.RAST.CDS.1822 and bin52_SPAdes_re-assembly_contigs.fa_assembly.RAST.CDS.1822_mRNA | -
rxn00265_c0: citrate oxaloacetate-lyase (forming acetate from the pro-S carboxymethyl group of citrate) | Citrate -> Acetate + Oxaloacetate | cytosol | 4.1.3.6 | (bin52_SPAdes_re-assembly_contigs.fa_assembly.RAST.CDS.1684 and bin52_SPAdes_re-assembly_contigs.fa_assembly.RAST.CDS.1347 and bin52_SPAdes_re-assembly_contigs.fa_assembly.RAST.CDS.1347_mRNA and bin52_SPAdes_re-assembly_contigs.fa_assembly.RAST.CDS.1346_mRNA and bin52_SPAdes_re-assembly_contigs.fa_assembly.RAST.CDS.1684_mRNA and bin52_SPAdes_re-assembly_contigs.fa_assembly.RAST.CDS.1345_mRNA and bin52_SPAdes_re-assembly_contigs.fa_assembly.RAST.CDS.1346 and bin52_SPAdes_re-assembly_contigs.fa_assembly.RAST.CDS.1345) or bin52_SPAdes_re-assembly_contigs.fa_assembly.RAST.CDS.1347 | -